Exchange and demand reactions in Bacteroides fragilis 638R
Subsystem of Bacteroides fragilis 638R (cgj-tang/MAMBO_MCMC_run), a genome-scale metabolic model of Bacteroides fragilis 638R. It holds 107 reactions.

Boundary reactions, extracellular, both ways: 2-Oxobutanoate; acetate; N-acetyl-D-glucosamine; N-acetylneuraminate; Adenosine; Adenosylcobalamin; Amylopectin, 900 repeat units; amylose (n=300 repeat units, alpha-1,4-glc); L-arabinose; L-asparagine; calcium(2+); Cob(I)alamin; L-cysteinylglycine; Citrate; Chloride; Co2+; Cu2+; Cytidine; 2-deoxyadenosine; Deoxycytidine; laurate; Deoxyguanosine; Fe2+; Fe3+; Formate; D-Fructose; D-Galactose; D-Glucosamine; D-glucose; L-glutamate(1-); Guanosine; proton; Hydrogen; Water; Hydrogen sulfide; Hexadecanoate (n-C16:0); Indole; potassium; Kestopentaose (4 fru, 1 glc inulin-type fructo-oligosaccharide); Lactose; L-leucine; L-lysinium(1+); Maltose; D-Mannose; Melibiose; magnesium; Mn2+; Sodium; Nicotinate; Nitrite; octadecanoate (n-C18:0); Ornithine; L-phenylalanine; Protoheme; hydrogenphosphate; L-proline; Putrescine; Ubiquinone-8; Raffinose; L-serine; Siroheme; sulfate; Spermidine; starch, structure 1 (1,6-{7[1,4-Glc], 4[1,4-Glc]}); Sucrose; L-threonine; Thymidine; L-tryptophan; tetradecanoate (n-C14:0); uracil; Uridine; L-valine; Xanthine; aldehydo-D-xylose; Zinc.
Boundary reactions, extracellular, leaves the system: 4-Aminobutanoate; N-acetyl-D-galactosamine; Arsenobetaine; Cob(II)alamin; Cadmium; N,N-diacetylchitobiose; carbon dioxide; chromate; crotonobetaine; Deoxyinosine; Deoxyuridine; D-Galacturonate; gamma-butyrobetaine; glycolaldehyde; D-glucuronate; glycine betaine; Hg2+; Inosine; Isobutyrate, 2-Methylpropanoate; (R)-lactate; (S)-lactate; maltotriose; mannotriose (beta-1,4); Ammonium; O2; phenylacetate; propionate; Diphosphate; Stachyose; Succinate; Urea.
Boundary reactions, cytosol, leaves the system: Produced biomass.